# Sphingolipid metabolism - Bacillus velezensis TrigoCor1448
KEGG pathway bamt00600
Organism: Bacillus velezensis TrigoCor1448 (Prokaryotes > Bacteria > Bacilli > Bacillus)
Genes are placed on KEGG's reference pathway by orthology. The organism may not use every step.
Class: Metabolism > Lipid metabolism

## Reactions
Digalactosylceramide => Galactosylceramide. Digalactosylceramide + H2O <=> Galactosylceramide + D-Galactose (R04019, EC 3.2.1.22). Catalysed by alpha-galactosidase: AJ82_15430.
Glucosylceramide => N-Acylsphingosine. Glucosylceramide + H2O <=> D-Glucose + N-Acylsphingosine (R01498, EC 3.2.1.45). Catalysed by glucosylceramidase: AJ82_10990.
alpha-D-Galactosyl-(1->4)-beta-D-galactosyl-(1->4)-beta-D-glucosyl-(1<->1)-ceramide => Lactosylceramide. alpha-D-Galactosyl-(1->4)-beta-D-galactosyl-(1->4)-beta-D-glucosyl-(1<->1)-ceramide + H2O <=> D-Galactose + Lactosylceramide (R03618, EC 3.2.1.22). Catalysed by alpha-galactosidase: AJ82_15430.
D-Glucosylsphingosine => Sphingosine. D-Glucosylsphingosine + H2O <=> D-Glucose + Sphingosine (R13178, EC 3.2.1.45). Catalysed by glucosylceramidase: AJ82_10990.
